One subsystem of SGB_006 (petemeng/metagenomics-best-practices), a genome-scale metabolic model of an organism or community that the file does not name: 75 reactions and 15 genes.

- H+ + NADH + (2E)-Dodecenoyl-[acp] -> NAD + Dodecanoyl-ACP in the cytosol. Dodecanoyl-[acyl-carrier protein]:malonyl-CoA C-acyltransferase(decarboxylating, oxoacyl- and enoyl-reducing) (EC 2.3.1.85, 2.3.1.86), encoded by SGB_006__k141_14574_10 or SGB_006__k141_26827_2 or SGB_006__k141_30010_7 or SGB_006__k141_45418_13 or SGB_006__k141_46508_5.
- H+ + Dodecanoyl-ACP + Malonyl-acyl-carrierprotein- -> CO2 + 3-oxotetradecanoyl-acp + ACP in the cytosol. dodecanoyl-[acyl-carrier-protein]:malonyl-[acyl-carrier-protein] C-acyltransferase (decarboxylating) (EC 2.3.1.179, 2.3.1.41), encoded by SGB_006__k141_13347_2 or SGB_006__k141_14574_10 or SGB_006__k141_26827_2 or SGB_006__k141_29131_1 or SGB_006__k141_30010_7 or SGB_006__k141_38698_2 or SGB_006__k141_39904_1 or SGB_006__k141_45418_13 or SGB_006__k141_46508_5 or SGB_006__k141_48981_3.
- NADP + HMA <-> H+ + NADPH + 3-oxotetradecanoyl-acp in the cytosol. (3R)-3-Hydroxytetradecanoyl-[acyl-carrier-protein]:NADP+ oxidoreductase (EC 2.3.1.85, 2.3.1.86), encoded by SGB_006__k141_14574_10 or SGB_006__k141_26827_2 or SGB_006__k141_29131_2 or SGB_006__k141_30010_7 or SGB_006__k141_45418_13 or SGB_006__k141_46508_5 or SGB_006__k141_48981_1.
- (R)-3-Hydroxybutanoyl-[acyl-carrier protein] -> H2O + But-2-enoyl-[acyl-carrier protein] in the cytosol. (3R)-3-Hydroxybutanoyl-[acyl-carrier-protein] hydro-lyase (EC 4.2.1.59), encoded by SGB_006__k141_27592_3 or SGB_006__k141_45597_4 or SGB_006__k141_5325_1.
- H+ + NADH + But-2-enoyl-[acyl-carrier protein] -> NAD + Butyryl-ACP in the cytosol. Butyryl-[acyl-carrier protein]:malonyl-CoA C-acyltransferase(decarboxylating, oxoacyl- and enoyl-reducing) (EC 2.3.1.85, 2.3.1.86), encoded by SGB_006__k141_14574_10 or SGB_006__k141_26827_2 or SGB_006__k141_30010_7 or SGB_006__k141_45418_13 or SGB_006__k141_46508_5.
- H+ + Butyryl-ACP + Malonyl-acyl-carrierprotein- -> CO2 + 3-Oxohexanoyl-[acp] + ACP in the cytosol. butyryl-[acyl-carrier protein]:malonyl-[acyl-carrier-protein] C-acyltransferase (decarboxylating) (EC 2.3.1.179, 2.3.1.41), encoded by SGB_006__k141_13347_2 or SGB_006__k141_14574_10 or SGB_006__k141_26827_2 or SGB_006__k141_29131_1 or SGB_006__k141_30010_7 or SGB_006__k141_38698_2 or SGB_006__k141_39904_1 or SGB_006__k141_45418_13 or SGB_006__k141_46508_5 or SGB_006__k141_48981_3.
- NADP + D-3-Hydroxyhexanoyl-[acp] <-> H+ + NADPH + 3-Oxohexanoyl-[acp] in the cytosol. (3R)-3-Hydroxyhexanoyl-[acyl-carrier-protein]:NADP+ oxidoreductase (EC 2.3.1.85, 2.3.1.86), encoded by SGB_006__k141_14574_10 or SGB_006__k141_26827_2 or SGB_006__k141_29131_2 or SGB_006__k141_30010_7 or SGB_006__k141_45418_13 or SGB_006__k141_46508_5 or SGB_006__k141_48981_1.
- (R)-3-Hydroxyacyl-[acyl-carrier protein] <-> H2O + But-2-enoyl-[acyl-carrier protein] in the cytosol. 3-hydroxyacyl-[acyl-carrier-protein] dehydratase (n-C4:0) (EC 4.2.1.59), encoded by SGB_006__k141_27592_3 or SGB_006__k141_45597_4 or SGB_006__k141_5325_1.
- D-3-Hydroxyhexanoyl-[acp] <-> H2O + (2E)-Hexenoyl-[acp] in the cytosol. (3R)-3-Hydroxybutanoyl-[acyl-carrier-protein] hydro-lyase (EC 2.3.1.85, 2.3.1.86), encoded by SGB_006__k141_14574_10 or SGB_006__k141_26827_2 or SGB_006__k141_27592_3 or SGB_006__k141_30010_7 or SGB_006__k141_45418_13 or SGB_006__k141_45597_4 or SGB_006__k141_46508_5 or SGB_006__k141_5325_1.
- H+ + NADH + (2E)-Hexenoyl-[acp] -> NAD + Hexanoyl-ACP in the cytosol. Hexanoyl-[acyl-carrier protein]:malonyl-CoA C-acyltransferase(decarboxylating, oxoacyl- and enoyl-reducing) (EC 2.3.1.85, 2.3.1.86), encoded by SGB_006__k141_14574_10 or SGB_006__k141_26827_2 or SGB_006__k141_30010_7 or SGB_006__k141_45418_13 or SGB_006__k141_46508_5.
- H+ + Hexanoyl-ACP + Malonyl-acyl-carrierprotein- -> CO2 + 3-oxooctanoyl-acp + ACP in the cytosol. hexanoyl-[acyl-carrier protein]:malonyl-[acyl-carrier-protein] C-acyltransferase (decarboxylating) (EC 2.3.1.179, 2.3.1.41), encoded by SGB_006__k141_13347_2 or SGB_006__k141_14574_10 or SGB_006__k141_26827_2 or SGB_006__k141_29131_1 or SGB_006__k141_30010_7 or SGB_006__k141_38698_2 or SGB_006__k141_39904_1 or SGB_006__k141_45418_13 or SGB_006__k141_46508_5 or SGB_006__k141_48981_3.
- NADP + (R)-3-Hydroxyoctanoyl-[acyl-carrier protein] <-> H+ + NADPH + 3-oxooctanoyl-acp in the cytosol. (3R)-3-Hydroxyoctanoyl-[acyl-carrier-protein]:NADP+ oxidoreductase (EC 2.3.1.85, 2.3.1.86), encoded by SGB_006__k141_14574_10 or SGB_006__k141_26827_2 or SGB_006__k141_29131_2 or SGB_006__k141_30010_7 or SGB_006__k141_45418_13 or SGB_006__k141_46508_5 or SGB_006__k141_48981_1.
- R-3-hydroxypalmitoyl-acyl-carrierprotein- <-> H2O + (2E)-Hexadecenoyl-[acp] in the cytosol. (3R)-3-Hydroxypalmitoyl-[acyl-carrier-protein] hydro-lyase (EC 2.3.1.85, 2.3.1.86), encoded by SGB_006__k141_14574_10 or SGB_006__k141_26827_2 or SGB_006__k141_27592_3 or SGB_006__k141_30010_7 or SGB_006__k141_45418_13 or SGB_006__k141_45597_4 or SGB_006__k141_46508_5 or SGB_006__k141_5325_1.
- H+ + NADH + (2E)-Hexadecenoyl-[acp] -> NAD + hexadecanoyl-acp in the cytosol. Hexadecanoyl-[acyl-carrier protein]:malonyl-CoA C-acyltransferase(decarboxylating, oxoacyl- and enoyl-reducing) (EC 2.3.1.85, 2.3.1.86), encoded by SGB_006__k141_14574_10 or SGB_006__k141_26827_2 or SGB_006__k141_30010_7 or SGB_006__k141_45418_13 or SGB_006__k141_46508_5.
- H+ + NADH + (2E)-Hexadecenoyl-[acp] -> NAD + Palmitoyl-ACP in the cytosol. trans hexadecenoyl-[acp] reductase (EC 1.3.1.9), no gene assigned.
- H+ + Malonyl-acyl-carrierprotein- + Palmitoyl-ACP -> CO2 + ACP + 3-Oxooctadecanoyl-[acyl-carrier protein] in the cytosol. 3-oxoacyl-[acyl-carrier-protein] synthase (n-C18:0) (EC 2.3.1.179, 2.3.1.41), encoded by SGB_006__k141_29131_1 or SGB_006__k141_39904_1 or SGB_006__k141_48981_3.
- H+ + NADPH + 3-Oxooctadecanoyl-[acyl-carrier protein] <-> NADP + R-3-Hydroxyoctadecanoyl-acyl-carrierprotein- in the cytosol. 3-oxoacyl-[acyl-carrier-protein] reductase (n-C18:0) (EC 1.1.1.100), encoded by SGB_006__k141_29131_2 or SGB_006__k141_48981_1.
- R-3-Hydroxyoctadecanoyl-acyl-carrierprotein- -> H2O + trans-octadec-2-enoyl-[acyl-carrier protein] in the cytosol. 3-hydroxyacyl-[acyl-carrier-protein] dehydratase (n-C18:0) (EC 4.2.1.59), encoded by SGB_006__k141_27592_3 or SGB_006__k141_45597_4 or SGB_006__k141_5325_1.
- (R)-3-Hydroxyoctanoyl-[acyl-carrier protein] -> H2O + (2E)-Octenoyl-[acp] in the cytosol. (3R)-3-Hydroxybutanoyl-[acyl-carrier-protein] hydro-lyase (EC 2.3.1.85, 2.3.1.86), encoded by SGB_006__k141_14574_10 or SGB_006__k141_26827_2 or SGB_006__k141_27592_3 or SGB_006__k141_30010_7 or SGB_006__k141_45418_13 or SGB_006__k141_45597_4 or SGB_006__k141_46508_5 or SGB_006__k141_5325_1.
- H+ + NADH + (2E)-Octenoyl-[acp] -> NAD + Octanoyl-ACP in the cytosol. Octanoyl-[acyl-carrier protein]:malonyl-CoA C-acyltransferase(decarboxylating, oxoacyl- and enoyl-reducing) (EC 2.3.1.85, 2.3.1.86), encoded by SGB_006__k141_14574_10 or SGB_006__k141_26827_2 or SGB_006__k141_30010_7 or SGB_006__k141_45418_13 or SGB_006__k141_46508_5.
- H+ + Octanoyl-ACP + Malonyl-acyl-carrierprotein- -> CO2 + 3-oxodecanoyl-acp + ACP in the cytosol. Octanoyl-[acyl-carrier protein]:malonyl-[acyl-carrier-protein] C-acyltransferase (decarboxylating) (EC 2.3.1.179, 2.3.1.41), encoded by SGB_006__k141_13347_2 or SGB_006__k141_14574_10 or SGB_006__k141_26827_2 or SGB_006__k141_29131_1 or SGB_006__k141_30010_7 or SGB_006__k141_38698_2 or SGB_006__k141_39904_1 or SGB_006__k141_45418_13 or SGB_006__k141_46508_5 or SGB_006__k141_48981_3.
- H+ + NADPH + 3-oxodecanoyl-acp -> NADP + (R)-3-Hydroxydecanoyl-[acyl-carrier protein] in the cytosol. (3R)-3-Hydroxydecanoyl-[acyl-carrier-protein]:NADP+ oxidoreductase (EC 2.3.1.85, 2.3.1.86), encoded by SGB_006__k141_14574_10 or SGB_006__k141_26827_2 or SGB_006__k141_29131_2 or SGB_006__k141_30010_7 or SGB_006__k141_45418_13 or SGB_006__k141_46508_5 or SGB_006__k141_48981_1.
- (R)-3-Hydroxydecanoyl-[acyl-carrier protein] <-> H2O + (2E)-Decenoyl-[acp] in the cytosol. (3R)-3-Hydroxybutanoyl-[acyl-carrier-protein] hydro-lyase (EC 2.3.1.85, 2.3.1.86), encoded by SGB_006__k141_14574_10 or SGB_006__k141_26827_2 or SGB_006__k141_27592_3 or SGB_006__k141_30010_7 or SGB_006__k141_45418_13 or SGB_006__k141_45597_4 or SGB_006__k141_46508_5 or SGB_006__k141_5325_1.
- H+ + NADH + (2E)-Decenoyl-[acp] -> NAD + Decanoyl-ACP in the cytosol. Decanoyl-[acyl-carrier protein]:malonyl-CoA C-acyltransferase(decarboxylating, oxoacyl- and enoyl-reducing) (EC 2.3.1.85, 2.3.1.86), encoded by SGB_006__k141_14574_10 or SGB_006__k141_26827_2 or SGB_006__k141_30010_7 or SGB_006__k141_45418_13 or SGB_006__k141_46508_5.
- H+ + Decanoyl-ACP + Malonyl-acyl-carrierprotein- -> CO2 + 3-oxododecanoyl-acp + ACP in the cytosol. Decanoyl-[acyl-carrier protein]:malonyl-[acyl-carrier-protein] C-acyltransferase (decarboxylating) (EC 2.3.1.179, 2.3.1.41), encoded by SGB_006__k141_13347_2 or SGB_006__k141_14574_10 or SGB_006__k141_26827_2 or SGB_006__k141_29131_1 or SGB_006__k141_30010_7 or SGB_006__k141_38698_2 or SGB_006__k141_39904_1 or SGB_006__k141_45418_13 or SGB_006__k141_46508_5 or SGB_006__k141_48981_3.
- NADP + D-3-Hydroxydodecanoyl-[acp] <-> H+ + NADPH + 3-oxododecanoyl-acp in the cytosol. (3R)-3-Hydroxydodecanoyl-[acyl-carrier-protein]:NADP+ oxidoreductase (EC 2.3.1.85, 2.3.1.86), encoded by SGB_006__k141_14574_10 or SGB_006__k141_26827_2 or SGB_006__k141_29131_2 or SGB_006__k141_30010_7 or SGB_006__k141_45418_13 or SGB_006__k141_46508_5 or SGB_006__k141_48981_1.
- HMA <-> H2O + (2E)-Tetradecenoyl-[acp] in the cytosol. (3R)-3-Hydroxypalmitoyl-[acyl-carrier-protein] hydro-lyase (EC 2.3.1.85, 2.3.1.86), encoded by SGB_006__k141_14574_10 or SGB_006__k141_26827_2 or SGB_006__k141_27592_3 or SGB_006__k141_30010_7 or SGB_006__k141_45418_13 or SGB_006__k141_45597_4 or SGB_006__k141_46508_5 or SGB_006__k141_5325_1.
- H+ + NADH + (2E)-Tetradecenoyl-[acp] -> NAD + Myristoyl-ACP in the cytosol. Tetradecanoyl-[acyl-carrier protein]:malonyl-CoA C-acyltransferase(decarboxylating, oxoacyl- and enoyl-reducing) (EC 2.3.1.85, 2.3.1.86), encoded by SGB_006__k141_14574_10 or SGB_006__k141_26827_2 or SGB_006__k141_30010_7 or SGB_006__k141_45418_13 or SGB_006__k141_46508_5.
- H+ + Myristoyl-ACP + Malonyl-acyl-carrierprotein- -> CO2 + 3-oxohexadecanoyl-acp + ACP in the cytosol. Tetradecanoyl-[acyl-carrier protein]:malonyl-[acyl-carrier-protein] C-acyltransferase (decarboxylating) (EC 2.3.1.179, 2.3.1.41), encoded by SGB_006__k141_13347_2 or SGB_006__k141_14574_10 or SGB_006__k141_26827_2 or SGB_006__k141_29131_1 or SGB_006__k141_30010_7 or SGB_006__k141_38698_2 or SGB_006__k141_39904_1 or SGB_006__k141_45418_13 or SGB_006__k141_46508_5 or SGB_006__k141_48981_3.
- NADP + R-3-hydroxypalmitoyl-acyl-carrierprotein- <-> H+ + NADPH + 3-oxohexadecanoyl-acp in the cytosol. (3R)-3-Hydroxypalmitoyl-[acyl-carrier-protein]:NADP+ oxidoreductase (EC 2.3.1.85, 2.3.1.86), encoded by SGB_006__k141_14574_10 or SGB_006__k141_26827_2 or SGB_006__k141_29131_2 or SGB_006__k141_30010_7 or SGB_006__k141_45418_13 or SGB_006__k141_46508_5 or SGB_006__k141_48981_1.
- NADP + (R)-3-Hydroxybutanoyl-[acyl-carrier protein] <-> H+ + NADPH + Acetoacetyl-ACP in the cytosol. (3R)-3-Hydroxybutanoyl-[acyl-carrier protein]:NADP+ oxidoreductase (EC 2.3.1.85, 2.3.1.86), encoded by SGB_006__k141_14574_10 or SGB_006__k141_26827_2 or SGB_006__k141_29131_2 or SGB_006__k141_30010_7 or SGB_006__k141_45418_13 or SGB_006__k141_46508_5 or SGB_006__k141_48981_1.
- H+ + Malonyl-acyl-carrierprotein- + Acetyl-ACP -> CO2 + Acetoacetyl-ACP + ACP in the cytosol. Acyl-[acyl-carrier-protein]:malonyl-[acyl-carrier-protein] C-acyltransferase (decarboxylating) (EC 2.3.1.179, 2.3.1.41), encoded by SGB_006__k141_13347_2 or SGB_006__k141_14574_10 or SGB_006__k141_26827_2 or SGB_006__k141_29131_1 or SGB_006__k141_30010_7 or SGB_006__k141_38698_2 or SGB_006__k141_39904_1 or SGB_006__k141_45418_13 or SGB_006__k141_46508_5 or SGB_006__k141_48981_3.
- H+ + NADPH + 4-methyl-3-oxo-hexanoyl-ACP <-> NADP + 4-methyl-3-hydroxy-hexanoyl-ACP in the cytosol. 4-methyl-3-oxo-hexanoyl-ACP:NADP+ oxidoreductase (EC 1.1.1.100), encoded by SGB_006__k141_29131_2 or SGB_006__k141_48981_1.
- H+ + NADPH + 6-methyl-3-oxo-octanoyl-ACP <-> NADP + 6-methyl-3-hydroxy-octanoyl-ACP in the cytosol. 6-methyl-3-oxo-octanoyl-ACP:NADP+ oxidoreductase (EC 1.1.1.100), encoded by SGB_006__k141_29131_2 or SGB_006__k141_48981_1.
- H+ + NADPH + 8-methyl-3-oxo-decanoyl-ACP <-> NADP + 8-methyl-3-hydroxy-decanoyl-ACP in the cytosol. 8-methyl-3-oxo-decanoyl-ACP:NADP+ oxidoreductase (EC 1.1.1.100), encoded by SGB_006__k141_29131_2 or SGB_006__k141_48981_1.
- H+ + NADPH + 10-methyl-3-oxo-dodecanoyl-ACP <-> NADP + 10-methyl-3-hydroxy-dodecanoyl-ACP in the cytosol. 10-methyl-3-oxo-dodecanoyl-ACP:NADP+ oxidoreductase (EC 1.1.1.100), encoded by SGB_006__k141_29131_2 or SGB_006__k141_48981_1.
- H+ + NADPH + 12-methyl-3-oxo-tetra-decanoyl-ACP <-> NADP + 12-methyl-3-hydroxy-tetra-decanoyl-ACP in the cytosol. 12-methyl-3-oxo-tetra-decanoyl-ACP:NADP+ oxidoreductase (EC 1.1.1.100), encoded by SGB_006__k141_29131_2 or SGB_006__k141_48981_1.
- H+ + NADPH + 14-methyl-3-oxo-hexa-decanoyl-ACP <-> NADP + 14-methyl-3-hydroxy-hexa-decanoyl-ACP in the cytosol. 14-methyl-3-oxo-hexa-decanoyl-ACP:NADP+ oxidoreductase (EC 1.1.1.100), encoded by SGB_006__k141_29131_2 or SGB_006__k141_48981_1.
- H+ + NADPH + 5-methyl-3-oxo-hexanoyl-ACP <-> NADP + 5-methyl-3-hydroxy-hexanoyl-ACP in the cytosol. 5-methyl-3-oxo-hexanoyl-ACP:NADP+ oxidoreductase (EC 1.1.1.100), encoded by SGB_006__k141_29131_2 or SGB_006__k141_48981_1.
- H+ + NADPH + 7-methyl-3-oxo-octanoyl-ACP <-> NADP + 7-methyl-3-hydroxy-octanoyl-ACP in the cytosol. 7-methyl-3-oxo-octanoyl-ACP:NADP+ oxidoreductase (EC 1.1.1.100), encoded by SGB_006__k141_29131_2 or SGB_006__k141_48981_1.
- H+ + NADPH + 9-methyl-3-oxo-decanoyl-ACP <-> NADP + 9-methyl-3-hydroxy-decanoyl-ACP in the cytosol. 9-methyl-3-oxo-decanoyl-ACP:NADP+ oxidoreductase (EC 1.1.1.100), encoded by SGB_006__k141_29131_2 or SGB_006__k141_48981_1.
- H+ + NADPH + 11-methyl-3-oxo-dodecanoyl-ACP <-> NADP + 11-methyl-3-hydroxy-dodecanoyl-ACP in the cytosol. 11-methyl-3-oxo-dodecanoyl-ACP:NADP+ oxidoreductase (EC 1.1.1.100), encoded by SGB_006__k141_29131_2 or SGB_006__k141_48981_1.
- H+ + NADPH + 13-methyl-3-oxo-tetra-decanoyl-ACP <-> NADP + 13-methyl-3-hydroxy-tetra-decanoyl-ACP in the cytosol. 13-methyl-3-oxo-tetra-decanoyl-ACP:NADP+ oxidoreductase (EC 1.1.1.100), encoded by SGB_006__k141_29131_2 or SGB_006__k141_48981_1.
- H+ + NADPH + 15-methyl-3-oxo-hexa-decanoyl-ACP <-> NADP + 15-methyl-3-hydroxy-hexa-decanoyl-ACP in the cytosol. 15-methyl-3-oxo-hexa-decanoyl-ACP:NADP+ oxidoreductase (EC 1.1.1.100), encoded by SGB_006__k141_29131_2 or SGB_006__k141_48981_1.
- H+ + NADPH + 4-methyl-3-oxo-pentanoyl-ACP <-> NADP + 4-methyl-3-hydroxy-pentanoyl-ACP in the cytosol. 4-methyl-3-oxo-pentanoyl-ACP:NADP+ oxidoreductase (EC 1.1.1.100), encoded by SGB_006__k141_29131_2 or SGB_006__k141_48981_1.
- H+ + NADPH + 6-methyl-3-oxo-heptanoyl-ACP <-> NADP + 6-methyl-3-hydroxy-heptanoyl-ACP in the cytosol. 6-methyl-3-oxo-heptanoyl-ACP:NADP+ oxidoreductase (EC 1.1.1.100), encoded by SGB_006__k141_29131_2 or SGB_006__k141_48981_1.
- H+ + NADPH + 8-methyl-3-oxo-nonanoyl-ACP <-> NADP + 8-methyl-3-hydroxy-nonanoyl-ACP in the cytosol. 8-methyl-3-oxo-nonanoyl-ACP:NADP+ oxidoreductase (EC 1.1.1.100), encoded by SGB_006__k141_29131_2 or SGB_006__k141_48981_1.
- H+ + NADPH + 10-methyl-3-oxo-undecanoyl-ACP <-> NADP + 10-methyl-3-hydroxy-undecanoyl-ACP in the cytosol. 10-methyl-3-oxo-undecanoyl-ACP:NADP+ oxidoreductase (EC 1.1.1.100), encoded by SGB_006__k141_29131_2 or SGB_006__k141_48981_1.
- H+ + NADPH + 12-methyl-3-oxo-tridecanoyl-ACP <-> NADP + 12-methyl-3-hydroxy-tridecanoyl-ACP in the cytosol. 12-methyl-3-oxo-tridecanoyl-ACP:NADP+ oxidoreductase (EC 1.1.1.100), encoded by SGB_006__k141_29131_2 or SGB_006__k141_48981_1.
- H+ + NADPH + 14-methyl-3-oxo-pentadecanoyl-ACP <-> NADP + 14-methyl-3-hydroxy-pentadecanoyl-ACP in the cytosol. 14-methyl-3-oxo-pentadecanoyl-ACP:NADP+ oxidoreductase (EC 1.1.1.100), encoded by SGB_006__k141_29131_2 or SGB_006__k141_48981_1.
- H+ + NADPH + 3-Oxooctodecanoyl-ACP <-> NADP + 3-Hydroxyoctodecanoyl-ACP in the cytosol. 3-Hydroxyoctodecanoyl-ACP:NADP+ oxidoreductase (EC 1.1.1.100), encoded by SGB_006__k141_29131_2 or SGB_006__k141_48981_1.
- H+ + NADH + trans-2,3-Dehydroacyl-[acyl-carrier protein] -> NAD + Acyl-[acyl-carrier protein] in the cytosol. acyl-[acyl-carrier-protein]:NAD+ oxidoreductase (EC 1.3.1.9), no gene assigned.
- R-3-hydroxypalmitoyl-acyl-carrierprotein- <-> H2O + 2-Hexadecenoyl-[acyl-carrier protein] in the cytosol. (3R)-3-Hydroxypalmitoyl-[acyl-carrier protein] hydro-lyase (EC 4.2.1.59), encoded by SGB_006__k141_27592_3 or SGB_006__k141_45597_4 or SGB_006__k141_5325_1.
- H+ + NADH + (2E)-Octadecenoyl-[acp] -> NAD + Stearoyl-[acyl-carrier protein] in the cytosol. rxn07579 (EC 1.3.1.9), no gene assigned.
- H+ + Malonyl-acyl-carrierprotein- + cis-dec-3-enoyl-[acyl-carrier protein] -> CO2 + ACP + 3-oxo-cis-dodec-5-enoyl-[acyl-carrier protein] in the cytosol. 3-oxoacyl-[acyl-carrier-protein] synthase (n-C12:1) (EC 2.3.1.179, 2.3.1.41), encoded by SGB_006__k141_29131_1 or SGB_006__k141_39904_1 or SGB_006__k141_48981_3.
- H+ + NADPH + 3-oxo-cis-dodec-5-enoyl-[acyl-carrier protein] <-> NADP + (R)-3-hydroxy-cis-dodec-5-enoyl-[acyl-carrier protein] in the cytosol. 3-oxoacyl-[acyl-carrier-protein] reductase (n-C12:1) (EC 1.1.1.100), encoded by SGB_006__k141_29131_2 or SGB_006__k141_48981_1.
- (R)-3-hydroxy-cis-dodec-5-enoyl-[acyl-carrier protein] -> H2O + trans-3-cis-5-dodecenoyl-[acyl-carrier protein] in the cytosol. 3-hydroxyacyl-[acyl-carrier-protein] dehydratase (n-C12:1) (EC 4.2.1.59), encoded by SGB_006__k141_27592_3 or SGB_006__k141_45597_4 or SGB_006__k141_5325_1.
- H+ + NADH + trans-3-cis-5-dodecenoyl-[acyl-carrier protein] <-> NAD + cis-dodec-5-enoyl-[acyl-carrier protein] in the cytosol. enoyl-[acyl-carrier-protein] reductase (NADH) (n-C12:1) (EC 1.3.1.9), no gene assigned.
- H+ + Malonyl-acyl-carrierprotein- + cis-dodec-5-enoyl-[acyl-carrier protein] -> CO2 + ACP + 3-oxo-cis-myristol-7-eoyl-[acyl-carrier protein] in the cytosol. 3-oxoacyl-[acyl-carrier-protein] synthase (n-C14:1) (EC 2.3.1.179, 2.3.1.41), encoded by SGB_006__k141_29131_1 or SGB_006__k141_39904_1 or SGB_006__k141_48981_3.
- H+ + NADPH + 3-oxo-cis-myristol-7-eoyl-[acyl-carrier protein] <-> NADP + (R)-3-hydroxy-cis-myristol-7-eoyl-[acyl-carrier protein] in the cytosol. 3-oxoacyl-[acyl-carrier-protein] reductase (n-C14:1) (EC 1.1.1.100), encoded by SGB_006__k141_29131_2 or SGB_006__k141_48981_1.
- (R)-3-hydroxy-cis-myristol-7-eoyl-[acyl-carrier protein] -> H2O + trans-3-cis-7-myristoleoyl-[acyl-carrier protein] in the cytosol. 3-hydroxyacyl-[acyl-carrier-protein] dehydratase (n-C14:1) (EC 4.2.1.59), encoded by SGB_006__k141_27592_3 or SGB_006__k141_45597_4 or SGB_006__k141_5325_1.
- H+ + NADH + trans-3-cis-7-myristoleoyl-[acyl-carrier protein] <-> NAD + Tetradecenoyl-ACP in the cytosol. enoyl-[acyl-carrier-protein] reductase (NADH) (n-C14:1) (EC 1.3.1.9), no gene assigned.
- H+ + Malonyl-acyl-carrierprotein- + Tetradecenoyl-ACP -> CO2 + ACP + 3-oxo-cis-palm-9-eoyl-[acyl-carrier protein] in the cytosol. 3-oxoacyl-[acyl-carrier-protein] synthase (n-C16:1) (EC 2.3.1.179, 2.3.1.41), encoded by SGB_006__k141_29131_1 or SGB_006__k141_39904_1 or SGB_006__k141_48981_3.
- H+ + NADPH + 3-oxo-cis-palm-9-eoyl-[acyl-carrier protein] <-> NADP + (R)-3-hydroxy-cis-palm-9-eoyl-[acyl-carrier protein] in the cytosol. 3-oxoacyl-[acyl-carrier-protein] reductase (n-C16:1) (EC 1.1.1.100), encoded by SGB_006__k141_29131_2 or SGB_006__k141_48981_1.
- (R)-3-hydroxy-cis-palm-9-eoyl-[acyl-carrier protein] -> H2O + trans-3-cis-9-palmitoleoyl-[acyl-carrier protein] in the cytosol. 3-hydroxyacyl-[acyl-carrier-protein] dehydratase (n-C16:1) (EC 4.2.1.59), encoded by SGB_006__k141_27592_3 or SGB_006__k141_45597_4 or SGB_006__k141_5325_1.
- H+ + NADH + trans-3-cis-9-palmitoleoyl-[acyl-carrier protein] <-> NAD + Hexadecenoyl-ACP in the cytosol. enoyl-[acyl-carrier-protein] reductase (NADH) (n-C16:1) (EC 1.3.1.9), no gene assigned.
- H+ + Malonyl-acyl-carrierprotein- + Hexadecenoyl-ACP -> CO2 + ACP + 3-oxo-cis-vacc-11-enoyl-[acyl-carrier protein] in the cytosol. 3-oxoacyl-[acyl-carrier-protein] synthase (n-C18:1) (EC 2.3.1.179, 2.3.1.41), encoded by SGB_006__k141_29131_1 or SGB_006__k141_39904_1 or SGB_006__k141_48981_3.
- H+ + NADPH + 3-oxo-cis-vacc-11-enoyl-[acyl-carrier protein] <-> NADP + (R)-3-hydroxy-cis-vacc-11-enoyl-[acyl-carrier protein] in the cytosol. 3-oxoacyl-[acyl-carrier-protein] reductase (n-C18:1) (EC 1.1.1.100), encoded by SGB_006__k141_29131_2 or SGB_006__k141_48981_1.
- (R)-3-hydroxy-cis-vacc-11-enoyl-[acyl-carrier protein] -> H2O + trans-3-cis-11-vacceoyl-[acyl-carrier protein] in the cytosol. 3-hydroxyacyl-[acyl-carrier-protein] dehydratase (n-C18:1) (EC 4.2.1.59), encoded by SGB_006__k141_27592_3 or SGB_006__k141_45597_4 or SGB_006__k141_5325_1.
- H+ + NADH + trans-3-cis-11-vacceoyl-[acyl-carrier protein] <-> NAD + Octadecenoyl-ACP in the cytosol. enoyl-[acyl-carrier-protein] reductase (NADH) (n-C18:1) (EC 1.3.1.9), no gene assigned.
- 12 H+ + 8 NADPH + 4 Malonyl-acyl-carrierprotein- + Iso-C6:0 ACP -> 4 H2O + 4 CO2 + 8 NADP + 4 ACP + Iso-C14:0 ACP in the cytosol. b-ketoacyl synthetase (Iso-C14:0) (EC 2.3.1.179, 2.3.1.41), encoded by SGB_006__k141_29131_1 or SGB_006__k141_39904_1 or SGB_006__k141_48981_3.
- 12 H+ + 8 NADPH + 4 Malonyl-acyl-carrierprotein- + Iso-C7:0 ACP -> 4 H2O + 4 CO2 + 8 NADP + 4 ACP + iso-C15:0 ACP in the cytosol. b-ketoacyl synthetase (Iso-C15:0) (EC 2.3.1.179, 2.3.1.41), encoded by SGB_006__k141_29131_1 or SGB_006__k141_39904_1 or SGB_006__k141_48981_3.
- 15 H+ + 10 NADPH + 5 Malonyl-acyl-carrierprotein- + Fatty Acid (n-C5:0 ACP) -> 5 H2O + 5 CO2 + 10 NADP + 5 ACP + pentadecanoyl-ACP (n-C15:0ACP) in the cytosol. b-ketoacyl synthetase (C15:0) (EC 2.3.1.179, 2.3.1.41), encoded by SGB_006__k141_29131_1 or SGB_006__k141_39904_1 or SGB_006__k141_48981_3.
- 15 H+ + 10 NADPH + 5 Malonyl-acyl-carrierprotein- + Iso-C6:0 ACP -> 5 H2O + 5 CO2 + 10 NADP + 5 ACP + Iso-C16:0 ACP in the cytosol. b-ketoacyl synthetase (Iso-C16:0) (EC 2.3.1.179, 2.3.1.41), encoded by SGB_006__k141_29131_1 or SGB_006__k141_39904_1 or SGB_006__k141_48981_3.
- 18 H+ + 12 NADPH + 6 Malonyl-acyl-carrierprotein- + Fatty Acid (n-C5:0 ACP) -> 6 H2O + 6 CO2 + 12 NADP + 6 ACP + heptadecanoyl-ACP (n-C17:0ACP) in the cytosol. b-ketoacyl synthetase (C17:0) (EC 2.3.1.179, 2.3.1.41), encoded by SGB_006__k141_29131_1 or SGB_006__k141_39904_1 or SGB_006__k141_48981_3.

Genes: SGB_006__k141_14574_10, SGB_006__k141_26827_2, SGB_006__k141_30010_7, SGB_006__k141_45418_13, SGB_006__k141_46508_5, SGB_006__k141_27592_3, SGB_006__k141_45597_4, SGB_006__k141_5325_1, SGB_006__k141_29131_2, SGB_006__k141_48981_1, SGB_006__k141_13347_2, SGB_006__k141_29131_1, SGB_006__k141_38698_2, SGB_006__k141_39904_1, SGB_006__k141_48981_3

Subsystem: gondoate biosynthesis (anaerobic)